Transport reactions in Lactiplantibacillus plantarum WCFS1
Subsystem of Koduru2022 - Lactobacillus plantarum WCFS1  (SizheQiu/LbPtEPS), a genome-scale metabolic model of Lactiplantibacillus plantarum WCFS1. It holds 178 reactions and 180 genes.

reaction | equation | compartment | EC | gene rule | PMID
L-2-hydroxyisocaproate transport (H+ symport) | L-2-hydroxyisocaproate [cytoplasm] + H+ [cytoplasm] ⇌ L-2-hydroxyisocaproate [extracellular] + H+ [extracellular] | several | - | - | -
2-methylbutanal transport | 2-Methylbutanal [cytoplasm] ⇌ 2-Methylbutanal [extracellular] | several | - | - | -
2-methylbutanoic acid transport (H-symport) | 2-methyl butanoic acid [cytoplasm] + H+ [cytoplasm] ⇌ 2-methyl butanoic acid [extracellular] + H+ [extracellular] | several | - | - | -
2-methylbutanol transport | 2-methylbutanol [cytoplasm] ⇌ 2-methylbutanol [extracellular] | several | - | - | -
2-methylpropanal transport | 2-methylpropanal [cytoplasm] ⇌ 2-methylpropanal [extracellular] | several | - | - | -
2-methylpropanoic acid transport (H-symport) | 2-methylpropanoic acid [cytoplasm] + H+ [cytoplasm] ⇌ 2-methylpropanoic acid [extracellular] + H+ [extracellular] | several | - | - | -
2-methylpropanol transport | 2-methylpropanol [cytoplasm] ⇌ 2-methylpropanol [extracellular] | several | - | - | -
3-methylbutanal transport | 3-methylbutanal [cytoplasm] ⇌ 3-methylbutanal [extracellular] | several | - | - | -
3-methylbutanoic acid transport (H-symport) | 3-methylbutanoic acid [cytoplasm] + H+ [cytoplasm] ⇌ 3-methylbutanoic acid [extracellular] + H+ [extracellular] | several | - | - | -
3-methylbutanol transport | 3-methylbutanol [cytoplasm] ⇌ 3-methylbutanol [extracellular] | several | - | - | -
acetaldehyde reversible transport | Acetaldehyde [extracellular] ⇌ Acetaldehyde [cytoplasm] | several | - | - | -
N-acetylgalactosamine transport via PEP:Pyr PTS | N-Acetyl-D-galactosamine [extracellular] + Phosphoenolpyruvate [cytoplasm] → N-acetylgalactosamine 6-phosphate [cytoplasm] + Pyruvate [cytoplasm] | several | 2.7.1.69 | COBRAProtein24 and COBRAProtein25 and COBRAProtein26 and COBRAProtein27 and COBRAProtein22 and COBRAProtein23 | -
pyruvate reversible transport via proton symport | H+ [extracellular] + Pyruvate [extracellular] ⇌ H+ [cytoplasm] + Pyruvate [cytoplasm] | several | - | - | -
arbutin transport via PEP Pyr PTS | Arbutin [extracellular] + Phosphoenolpyruvate [cytoplasm] ⇌ Arbutin 6-phosphate [cytoplasm] + Pyruvate [cytoplasm] | several | 2.7.1.69 | COBRAProtein23 | -
D glucosamine transport via PEP Pyr PTS | D-Glucosamine [extracellular] + Phosphoenolpyruvate [cytoplasm] ⇌ D-Glucosamine 6-phosphate [cytoplasm] + Pyruvate [cytoplasm] | several | 2.7.1.69 | COBRAProtein23 | -
N-Acetyl-D-glucosamine transport via PEP:Pyr PTS | N-Acetyl-D-glucosamine [extracellular] + Phosphoenolpyruvate [cytoplasm] → N-Acetyl-D-glucosamine 6-phosphate [cytoplasm] + Pyruvate [cytoplasm] | several | 2.7.1.69 | (COBRAProtein30 and COBRAProtein22 and COBRAProtein23) or (COBRAProtein31 and COBRAProtein22 and COBRAProtein23) | -
acetate transport in/out via proton symport | Acetate [extracellular] + H+ [extracellular] ⇌ Acetate [cytoplasm] + H+ [cytoplasm] | several | - | - | -
(R)-acetoin diffusion | (R)-Acetoin [extracellular] ⇌ (R)-Acetoin [cytoplasm] | several | - | - | -
adenine transport via proton symport (reversible) | Adenine [extracellular] + H+ [extracellular] ⇌ Adenine [cytoplasm] + H+ [cytoplasm] | several | - | - | -
2-Aminoethyl phosphonate (AEP) transport via ABC system | (2-Aminoethyl)phosphonate [extracellular] + ATP [cytoplasm] + H2O [cytoplasm] → (2-Aminoethyl)phosphonate [cytoplasm] + ADP [cytoplasm] + H+ [cytoplasm] + Phosphate [cytoplasm] | several | - | (COBRAProtein70 and COBRAProtein71 and COBRAProtein69) or (COBRAProtein70 and COBRAProtein71 and COBRAProtein68) | -
D alanine transport inout via proton symport | D-Alanine [extracellular] + H+ [extracellular] ⇌ D-Alanine [cytoplasm] + H+ [cytoplasm] | several | - | COBRAProtein87 | -
L alanine transport inout via proton symport | L-Alanine [extracellular] + H+ [extracellular] ⇌ L-Alanine [cytoplasm] + H+ [cytoplasm] | several | - | COBRAProtein87 | -
L-arabinoase extracellular transport | L-Arabinose [extracellular] ⇌ L-Arabinose [cytoplasm] | several | - | COBRAProtein100 | -
L-arginine transport in via proton symport | L-Arginine [extracellular] + H+ [extracellular] ⇌ L-Arginine [cytoplasm] + H+ [cytoplasm] | several | - | - | -
L-asparagine transport in via proton symport | L-Asparagine [extracellular] + H+ [extracellular] ⇌ L-Asparagine [cytoplasm] + H+ [cytoplasm] | several | - | - | -
L-aspartate transport in via proton symport | L-Aspartate [extracellular] + H+ [extracellular] ⇌ L-Aspartate [cytoplasm] + H+ [cytoplasm] | several | - | - | -
(R,R)-butanediol transport in/out via diffusion reversible | (R,R)-2,3-Butanediol [cytoplasm] ⇌ (R,R)-2,3-Butanediol [extracellular] | several | - | - | -
Biotin uptake | Biotin [extracellular] + H+ [extracellular] → Biotin [cytoplasm] + H+ [cytoplasm] | several | - | COBRAProtein136 | -
benzaldehyde transport | Benzaldehyde [cytoplasm] ⇌ Benzaldehyde [extracellular] | several | - | - | -
cellobiose transport via PEP:Pyr PTS | cellobiose [extracellular] + Phosphoenolpyruvate [cytoplasm] → 6-Phospho-beta-D-glucosyl-(1,4)-D-glucose [cytoplasm] + Pyruvate [cytoplasm] | several | 2.7.1.69 | (COBRAProtein150 and COBRAProtein151 and COBRAProtein152) or (COBRAProtein148 and COBRAProtein149 and COBRAProtein22 and COBRAProtein23) | -
choline transport via ABC system | ATP [cytoplasm] + Choline [extracellular] + H2O [cytoplasm] → ADP [cytoplasm] + Choline [cytoplasm] + H+ [cytoplasm] + Phosphate [cytoplasm] | several | - | (COBRAProtein157 and COBRAProtein158) or (COBRAProtein159 and COBRAProtein160 and COBRAProtein161 and COBRAProtein162) | -
choline transport in/out via proton symport | Choline [extracellular] + H+ [extracellular] ⇌ Choline [cytoplasm] + H+ [cytoplasm] | several | - | COBRAProtein163 | -
Citrate/lactate exchange | Citrate [extracellular] + L-Lactate [cytoplasm] → Citrate [cytoplasm] + L-Lactate [extracellular] | several | - | - | -
citrate transport in/out via proton symport | Citrate [extracellular] + H+ [extracellular] ⇌ Citrate [cytoplasm] + H+ [cytoplasm] | several | - | - | -
CO2 transport out via diffusion | CO2 [extracellular] ⇌ CO2 [cytoplasm] | several | - | - | -
cytosine transport in/out via proton symporter | Cytosine [extracellular] + H+ [extracellular] ⇌ Cytosine [cytoplasm] + H+ [cytoplasm] | several | - | COBRAProtein216 | -
L-cysteine transport in via proton symport | L-Cysteine [extracellular] + H+ [extracellular] ⇌ L-Cysteine [cytoplasm] + H+ [cytoplasm] | several | - | - | -
Dihydroxyacetone transport via facilitated diffusion | Dihydroxyacetone [extracellular] ⇌ Dihydroxyacetone [cytoplasm] | several | - | COBRAProtein253 | -
diacetyl diffusion | Diacetyl [cytoplasm] ⇌ Diacetyl [extracellular] | several | - | - | -
D-lactate transport via proton symport | H+ [extracellular] + D-Lactate [extracellular] ⇌ H+ [cytoplasm] + D-Lactate [cytoplasm] | several | - | COBRAProtein269 | -
deoxyribose transport in via proton symporter | Deoxyribose [extracellular] + H+ [extracellular] → Deoxyribose [cytoplasm] + H+ [cytoplasm] | several | - | COBRAProtein280 | -
ethanol transport in/out via diffusion | Ethanol [extracellular] ⇌ Ethanol [cytoplasm] | several | - | - | -
iron II transport via ABC system | ATP [cytoplasm] + Fe2+ [extracellular] + H2O [cytoplasm] → ADP [cytoplasm] + Fe2+ [cytoplasm] + H+ [cytoplasm] + Phosphate [cytoplasm] | several | - | COBRAProtein298 | -
folate transport via proton simport | Folate [extracellular] + H+ [extracellular] ⇌ Folate [cytoplasm] + H+ [cytoplasm] | several | - | - | -
formate transport in via proton symport | Formate [extracellular] + H+ [extracellular] ⇌ Formate [cytoplasm] + H+ [cytoplasm] | several | - | - | -
D-fructose transport via PEP:Pyr PTS | D-Fructose [extracellular] + Phosphoenolpyruvate [cytoplasm] → D-Fructose 1-phosphate [cytoplasm] + Pyruvate [cytoplasm] | several | 2.7.1.69 | COBRAProtein319 and COBRAProtein22 and COBRAProtein23 | -
L-fucose transport via proton symport | L-Fucose [extracellular] + H+ [extracellular] ⇌ L-Fucose [cytoplasm] + H+ [cytoplasm] | several | - | COBRAProtein280 | -
4-aminobutyrate transport in/out via proton symport | 4-Aminobutanoate [extracellular] + H+ [extracellular] ⇌ 4-Aminobutanoate [cytoplasm] + H+ [cytoplasm] | several | - | COBRAProtein332 | -
Galactitol transport via PEP:Pyr PTS | Galactitol [extracellular] + Phosphoenolpyruvate [cytoplasm] → Galactitol 1-phosphate [cytoplasm] + Pyruvate [cytoplasm] | several | 2.7.1.69 | (COBRAProtein343 and COBRAProtein344 and COBRAProtein345) or (COBRAProtein340 and COBRAProtein341 and COBRAProtein342 and COBRAProtein22 and COBRAProtein23) | -
D-gluconate transport via proton symport | D-Gluconate [extracellular] + H+ [extracellular] ⇌ D-Gluconate [cytoplasm] + H+ [cytoplasm] | several | - | COBRAProtein357 | -
D-glucose transport via PEP:Pyr PTS | D-Glucose [extracellular] + Phosphoenolpyruvate [cytoplasm] → D-Glucose 6-phosphate [cytoplasm] + Pyruvate [cytoplasm] | several | 2.7.1.69 | (COBRAProtein30 and COBRAProtein22 and COBRAProtein23) or (COBRAProtein360 and COBRAProtein361 and COBRAProtein22 and COBRAProtein23) | -
L-glutamine transport via ABC system | ATP [cytoplasm] + L-Glutamine [extracellular] + H2O [cytoplasm] → ADP [cytoplasm] + L-Glutamine [cytoplasm] + H+ [cytoplasm] + Phosphate [cytoplasm] | several | 3.6.3.21 | (COBRAProtein366 and COBRAProtein367) or (COBRAProtein373 and COBRAProtein374 and COBRAProtein375) or (COBRAProtein371 and COBRAProtein372) or (COBRAProtein368 and COBRAProtein369 and COBRAProtein352 and COBRAProtein370) | -
L glutamate transport via ABC system | ATP [cytoplasm] + L-Glutamate [extracellular] + H2O [cytoplasm] → ADP [cytoplasm] + L-Glutamate [cytoplasm] + H+ [cytoplasm] + Phosphate [cytoplasm] | several | 3.6.3.21 | COBRAProtein371 | -
L-glutamate transport in via proton symport | L-Glutamate [extracellular] + H+ [extracellular] ⇌ L-Glutamate [cytoplasm] + H+ [cytoplasm] | several | - | COBRAProtein392 | -
glycine betaine transport via ABC system | ATP [cytoplasm] + Glycine betaine [extracellular] + H2O [cytoplasm] → ADP [cytoplasm] + Glycine betaine [cytoplasm] + H+ [cytoplasm] + Phosphate [cytoplasm] | several | - | (COBRAProtein157 and COBRAProtein158) or (COBRAProtein159 and COBRAProtein160 and COBRAProtein161 and COBRAProtein162) | -
betaine (glycine betaine) transport in/out via proton symport | Glycine betaine [extracellular] + H+ [extracellular] ⇌ Glycine betaine [cytoplasm] + H+ [cytoplasm] | several | - | COBRAProtein163 | -
glycolate transport via proton symport | Glycolate [extracellular] + H+ [extracellular] ⇌ Glycolate [cytoplasm] + H+ [cytoplasm] | several | - | - | -
glycerol transport via uniport (facilitated diffusion) | Glycerol [extracellular] → Glycerol [cytoplasm] | several | - | COBRAProtein397 or COBRAProtein395 or COBRAProtein398 or COBRAProtein399 or COBRAProtein396 | -
glycine transport inout via proton symport | Glycine [extracellular] + H+ [extracellular] ⇌ Glycine [cytoplasm] + H+ [cytoplasm] | several | - | COBRAProtein87 | -
guanine transport in via proton symport | Guanine [extracellular] + H+ [extracellular] → Guanine [cytoplasm] + H+ [cytoplasm] | several | - | COBRAProtein216 or COBRAProtein425 | -
H2O transport via diffusion | H2O [extracellular] ⇌ H2O [cytoplasm] | several | - | - | -
L-histidine transport in via proton symport | H+ [extracellular] + L-Histidine [extracellular] ⇌ H+ [cytoplasm] + L-Histidine [cytoplasm] | several | - | - | -
hydroxyphenyl lactate transport (H symport) | (R)-3-(4-Hydroxyphenyl)lactate [cytoplasm] + H+ [cytoplasm] ⇌ (R)-3-(4-Hydroxyphenyl)lactate [extracellular] + H+ [extracellular] | several | - | - | -
hypoxanthine transport in via proton symport | H+ [extracellular] + Hypoxanthine [extracellular] → H+ [cytoplasm] + Hypoxanthine [cytoplasm] | several | - | COBRAProtein425 | -
L-isoleucine transport via ABC system | ATP [cytoplasm] + H2O [cytoplasm] + L-Isoleucine [extracellular] → ADP [cytoplasm] + H+ [cytoplasm] + L-Isoleucine [cytoplasm] + Phosphate [cytoplasm] | several | - | COBRAProtein452 and COBRAProtein453 and COBRAProtein454 and COBRAProtein455 and COBRAProtein456 | -
L-isoeucine transport in/out via proton symport | H+ [extracellular] + L-Isoleucine [extracellular] ⇌ H+ [cytoplasm] + L-Isoleucine [cytoplasm] | several | - | COBRAProtein461 or COBRAProtein457 or COBRAProtein460 or COBRAProtein462 or COBRAProtein458 or COBRAProtein459 | -
imidazole lactate transport (H+ symport) | H+ [cytoplasm] + imidazole lactate [cytoplasm] ⇌ H+ [extracellular] + imidazole lactate [extracellular] | several | - | - | -
indolelactate diffusion | Indolelactate [cytoplasm] → Indolelactate [extracellular] | several | - | - | -
inosine transport in via proton symport | H+ [extracellular] + Inosine [extracellular] ⇌ H+ [cytoplasm] + Inosine [cytoplasm] | several | - | - | -
lactose transport in/out via proton symport | H+ [extracellular] + Lactose [extracellular] ⇌ H+ [cytoplasm] + Lactose [cytoplasm] | several | - | COBRAProtein475 or COBRAProtein476 | -
L-leucine transport via ABC system | ATP [cytoplasm] + H2O [cytoplasm] + L-Leucine [extracellular] → ADP [cytoplasm] + H+ [cytoplasm] + L-Leucine [cytoplasm] + Phosphate [cytoplasm] | several | - | COBRAProtein452 and COBRAProtein453 and COBRAProtein454 and COBRAProtein455 and COBRAProtein456 | -
L-leucine transport in/out via proton symport | H+ [extracellular] + L-Leucine [extracellular] ⇌ H+ [cytoplasm] + L-Leucine [cytoplasm] | several | - | COBRAProtein461 or COBRAProtein457 or COBRAProtein460 or COBRAProtein462 or COBRAProtein458 or COBRAProtein459 | -
L-lactate reversible transport via proton symport | H+ [cytoplasm] + L-Lactate [cytoplasm] → H+ [extracellular] + L-Lactate [extracellular] | several | - | COBRAProtein269 | -
L-lysine transport in/out via proton symport | H+ [extracellular] + L-Lysine [extracellular] ⇌ H+ [cytoplasm] + L-Lysine [cytoplasm] | several | - | COBRAProtein488 | -
Malate/Lactate exchange | L-Lactate [cytoplasm] + L-Malate [extracellular] → L-Lactate [extracellular] + L-Malate [cytoplasm] | several | 4.1.1.101 | COBRAProtein492 or COBRAProtein493 or COBRAProtein494 | -
malate symporter | H+ [extracellular] + L-Malate [extracellular] → H+ [cytoplasm] + L-Malate [cytoplasm] | several | - | COBRAProtein492 | -
maltose transport via ABC system | ATP [cytoplasm] + H2O [cytoplasm] + Maltose [extracellular] → ADP [cytoplasm] + H+ [cytoplasm] + Maltose [cytoplasm] + Phosphate [cytoplasm] | several | 3.6.3.19 | COBRAProtein501 and COBRAProtein502 and COBRAProtein503 and COBRAProtein504 | -
D-mannose transport via PEP:Pyr PTS | D-Mannose [extracellular] + Phosphoenolpyruvate [cytoplasm] → D-Mannose 6-phosphate [cytoplasm] + Pyruvate [cytoplasm] | several | 2.7.1.69 | (COBRAProtein510 and COBRAProtein511 and COBRAProtein512 and COBRAProtein513) or (COBRAProtein509 and COBRAProtein510 and COBRAProtein511 and COBRAProtein22 and COBRAProtein23) | -
melibiose transport in via symport | H+ [extracellular] + Melibiose [extracellular] → H+ [cytoplasm] + Melibiose [cytoplasm] | several | - | COBRAProtein476 | -
Methional transport | Methional [cytoplasm] ⇌ Methional [extracellular] | several | - | - | -
L-methionine transport in via proton symport | H+ [extracellular] + L-Methionine [extracellular] ⇌ H+ [cytoplasm] + L-Methionine [cytoplasm] | several | - | COBRAProtein525 | -
manganese transport via ABC system | ATP [cytoplasm] + H2O [cytoplasm] + Mn2+ [extracellular] → ADP [cytoplasm] + H+ [cytoplasm] + Mn2+ [cytoplasm] + Phosphate [cytoplasm] | several | 3.6.3.35 | COBRAProtein534 or COBRAProtein533 or COBRAProtein532 or COBRAProtein531 | -
Nicotinic acid uptake | Nicotinate [extracellular] → Nicotinate [cytoplasm] | several | - | - | -
ammonia transport via diffusion | Ammonium [extracellular] ⇌ Ammonium [cytoplasm] | several | - | COBRAProtein555 | -
nitrite transport out via proton antiport | H+ [extracellular] + Nitrite [cytoplasm] → H+ [cytoplasm] + Nitrite [extracellular] | several | - | COBRAProtein558 | -
nitrate transport via ABC system | ATP [cytoplasm] + H2O [cytoplasm] + Nitrate [extracellular] → ADP [cytoplasm] + H+ [cytoplasm] + Nitrate [cytoplasm] + Phosphate [cytoplasm] | several | - | COBRAProtein559 and COBRAProtein560 | -
O2 transport in via diffusion | O2 [extracellular] ⇌ O2 [cytoplasm] | several | - | - | -
Orotic acid transport in/out via proton symporter | H+ [extracellular] + Orotate [extracellular] ⇌ H+ [cytoplasm] + Orotate [cytoplasm] | several | - | - | -
para aminobenzoic acid transport | 4-Aminobenzoate [extracellular] ⇌ 4-Aminobenzoate [cytoplasm] | several | - | - | -
phenylacetaldehyde transport | Phenylacetaldehyde [cytoplasm] ⇌ Phenylacetaldehyde [extracellular] | several | - | - | -
pyridoxin transport via proton symport | H+ [extracellular] + Pyridoxine [extracellular] → H+ [cytoplasm] + Pyridoxine [cytoplasm] | several | - | - | -
phenylethylalcohol transport | Phenylethyl alcohol [cytoplasm] ⇌ Phenylethyl alcohol [extracellular] | several | - | - | -
Phenol transport | Phenol [cytoplasm] ⇌ Phenol [extracellular] | several | - | - | -
L-phenylalanine transport in/out via proton symport | H+ [extracellular] + L-Phenylalanine [extracellular] ⇌ H+ [cytoplasm] + L-Phenylalanine [cytoplasm] | several | - | - | -
phenyl lactate diffusion | Phenyl lactate [cytoplasm] → Phenyl lactate [extracellular] | several | - | - | -
phosphate transport via ABC system | ATP [cytoplasm] + H2O [cytoplasm] + Phosphate [extracellular] → ADP [cytoplasm] + H+ [cytoplasm] + 2 Phosphate [cytoplasm] | several | 3.6.3.27 | COBRAProtein640 and COBRAProtein641 and COBRAProtein642 and COBRAProtein643 and COBRAProtein644 and COBRAProtein645 and COBRAProtein646 | -
phosphate transport in/out via proton symporter | H+ [extracellular] + Phosphate [extracellular] → H+ [cytoplasm] + Phosphate [cytoplasm] | several | - | - | -
Pantothenate reversible transport via proton symport | H+ [extracellular] + (R)-Pantothenate [extracellular] ⇌ H+ [cytoplasm] + (R)-Pantothenate [cytoplasm] | several | - | - | -
diphosphate transport in via ABC system | ATP [cytoplasm] + H2O [cytoplasm] + Diphosphate [extracellular] → ADP [cytoplasm] + H+ [cytoplasm] + Phosphate [cytoplasm] + Diphosphate [cytoplasm] | several | - | COBRAProtein640 and COBRAProtein641 and COBRAProtein642 and COBRAProtein643 and COBRAProtein644 and COBRAProtein645 and COBRAProtein646 | -
L-proline transport in via proton symport | H+ [extracellular] + L-Proline [extracellular] ⇌ H+ [cytoplasm] + L-Proline [cytoplasm] | several | - | - | -
putrescine transport via ABC system | ATP [cytoplasm] + H2O [cytoplasm] + Putrescine [extracellular] → ADP [cytoplasm] + H+ [cytoplasm] + Phosphate [cytoplasm] + Putrescine [cytoplasm] | several | 3.6.3.31 | COBRAProtein692 and COBRAProtein691 and COBRAProtein690 and COBRAProtein689 | -
pyridoxamine transport | H+ [extracellular] + Pyridoxamine [extracellular] ⇌ H+ [cytoplasm] + Pyridoxamine [cytoplasm] | several | - | - | -
riboflavin transport in via proton symport | H+ [extracellular] + Riboflavin [extracellular] → H+ [cytoplasm] + Riboflavin [cytoplasm] | several | - | COBRAProtein708 | -
ribose transport in via proton symporter | H+ [extracellular] + D-Ribose [extracellular] → H+ [cytoplasm] + D-Ribose [cytoplasm] | several | - | COBRAProtein709 | -
L-rhamnose transport via proton symport | H+ [extracellular] + L-Rhamnose [extracellular] → H+ [cytoplasm] + L-Rhamnose [cytoplasm] | several | - | COBRAProtein713 | -
D-sorbitol transport via PEP:Pyr PTS | Phosphoenolpyruvate [cytoplasm] + D-Sorbitol [extracellular] → Pyruvate [cytoplasm] + D-Sorbitol 6-phosphate [cytoplasm] | several | 2.7.1.69 | (COBRAProtein726 and COBRAProtein727 and COBRAProtein728) or (COBRAProtein723 and COBRAProtein724 and COBRAProtein725 and COBRAProtein22 and COBRAProtein23) | -
D serine transport inout via proton symport | H+ [extracellular] + D-Serine [extracellular] ⇌ H+ [cytoplasm] + D-Serine [cytoplasm] | several | - | COBRAProtein87 | -
L-serine transport in/out via proton symport | H+ [extracellular] + L-Serine [extracellular] ⇌ H+ [cytoplasm] + L-Serine [cytoplasm] | several | - | COBRAProtein736 | -
sulfate transport in/out via sodium symport | Sodium [extracellular] + Sulfate [extracellular] ⇌ Sodium [cytoplasm] + Sulfate [cytoplasm] | several | - | COBRAProtein744 | -
spermidine transport via ABC system | ATP [cytoplasm] + H2O [cytoplasm] + Spermidine [extracellular] → ADP [cytoplasm] + H+ [cytoplasm] + Phosphate [cytoplasm] + Spermidine [cytoplasm] | several | 3.6.3.31 | COBRAProtein692 and COBRAProtein691 and COBRAProtein690 and COBRAProtein689 | -
succinate transporter in/out via proton symport | H+ [extracellular] + Succinate [extracellular] ⇌ H+ [cytoplasm] + Succinate [cytoplasm] | several | - | - | -
sucrose transport via PEP:Pyr PTS | Phosphoenolpyruvate [cytoplasm] + Sucrose [extracellular] → Pyruvate [cytoplasm] + Sucrose 6-phosphate [cytoplasm] | several | 2.7.1.69 | COBRAProtein753 or (COBRAProtein754 and COBRAProtein22 and COBRAProtein23) or (COBRAProtein360 and COBRAProtein361 and COBRAProtein22 and COBRAProtein23) | -
thiamine transport via ABC system | ATP [cytoplasm] + H2O [cytoplasm] + Thiamin [extracellular] → ADP [cytoplasm] + H+ [cytoplasm] + Phosphate [cytoplasm] + Thiamin [cytoplasm] | several | - | - | -
thymidine transport in via proton symport | H+ [extracellular] + Thymidine [extracellular] → H+ [cytoplasm] + Thymidine [cytoplasm] | several | - | COBRAProtein763 | -
L-threonine transport in via proton symport | H+ [extracellular] + L-Threonine [extracellular] ⇌ H+ [cytoplasm] + L-Threonine [cytoplasm] | several | - | - | -
trehalose transport via PEP:Pyr PTS | Phosphoenolpyruvate [cytoplasm] + Trehalose [extracellular] → Pyruvate [cytoplasm] + alpha,alpha-Trehalose 6-phosphate [cytoplasm] | several | 2.7.1.69 | COBRAProtein778 and COBRAProtein779 and COBRAProtein22 and COBRAProtein23 | -
L-tryptophan transport in/out via proton symport | H+ [extracellular] + L-Tryptophan [extracellular] ⇌ H+ [cytoplasm] + L-Tryptophan [cytoplasm] | several | - | - | -
L-tyrosine transport in/out via proton symport | H+ [extracellular] + L-Tyrosine [extracellular] ⇌ H+ [cytoplasm] + L-Tyrosine [cytoplasm] | several | - | - | -
uracil transport in via proton symport | H+ [extracellular] + Uracil [extracellular] → H+ [cytoplasm] + Uracil [cytoplasm] | several | - | COBRAProtein806 | -
L-valine transport via ABC system | ATP [cytoplasm] + H2O [cytoplasm] + L-Valine [extracellular] → ADP [cytoplasm] + H+ [cytoplasm] + Phosphate [cytoplasm] + L-Valine [cytoplasm] | several | - | COBRAProtein452 and COBRAProtein453 and COBRAProtein454 and COBRAProtein455 and COBRAProtein456 | -
L-valine transport in/out via proton symport | H+ [extracellular] + L-Valine [extracellular] ⇌ H+ [cytoplasm] + L-Valine [cytoplasm] | several | - | COBRAProtein461 or COBRAProtein457 or COBRAProtein460 or COBRAProtein462 or COBRAProtein458 or COBRAProtein459 | -
xanthine transport in via proton symport | H+ [extracellular] + Xanthine [extracellular] → H+ [cytoplasm] + Xanthine [cytoplasm] | several | - | COBRAProtein809 | -
zinc transport in via ABC system | ATP [cytoplasm] + H2O [cytoplasm] + Zinc [extracellular] → ADP [cytoplasm] + H+ [cytoplasm] + Phosphate [cytoplasm] + Zinc [cytoplasm] | several | - | COBRAProtein811 | -
L-arginine transport via ABC system | L-Arginine [extracellular] + ATP [cytoplasm] + H2O [cytoplasm] → ADP [cytoplasm] + L-Arginine [cytoplasm] + H+ [cytoplasm] + Phosphate [cytoplasm] | several | 3.6.3.21 | COBRAProtein815 and COBRAProtein371 and COBRAProtein814 | -
Fe3 ATP transport | ATP [cytoplasm] + Iron (Fe3+) [extracellular] + H2O [cytoplasm] → ADP [cytoplasm] + Iron (Fe3+) [cytoplasm] + H+ [cytoplasm] + Phosphate [cytoplasm] | several | - | COBRAProtein818 and COBRAProtein819 and COBRAProtein820 and COBRAProtein817 | -
D galactose transport in via proton symport | D-Galactose [extracellular] + H+ [extracellular] → D-Galactose [cytoplasm] + H+ [cytoplasm] | several | - | COBRAProtein476 | -
D-methionine ABC transporter ATPase | ATP [cytoplasm] + H2O [cytoplasm] + D-Methionine [extracellular] → ADP [cytoplasm] + H+ [cytoplasm] + D-Methionine [cytoplasm] + Phosphate [cytoplasm] | several | - | COBRAProtein822 and COBRAProtein821 and COBRAProtein823 | -
L-methionine transport via ABC system | ATP [cytoplasm] + H2O [cytoplasm] + L-Methionine [extracellular] → ADP [cytoplasm] + H+ [cytoplasm] + L-Methionine [cytoplasm] + Phosphate [cytoplasm] | several | - | COBRAProtein822 and COBRAProtein821 and COBRAProtein823 | -
ABC transporter of L-proline | ATP [cytoplasm] + H2O [cytoplasm] + L-Proline [extracellular] → ADP [cytoplasm] + H+ [cytoplasm] + Phosphate [cytoplasm] + L-Proline [cytoplasm] | several | - | COBRAProtein159 | -
Transport of a ketoglutarate extracellular | 2-Oxoglutarate [extracellular] + H+ [extracellular] ⇌ 2-Oxoglutarate [cytoplasm] + H+ [cytoplasm] | several | - | COBRAProtein834 | -
cobalt Co2 transport via diffusion | CO2 [cytoplasm] ⇌ CO2 [extracellular] | several | - | COBRAProtein844 | -
Potassium transport | Potassium [extracellular] ⇌ Potassium [cytoplasm] | several | - | COBRAProtein850 | -
manganese transport in via proton symport | H+ [extracellular] + Mn2+ [extracellular] → H+ [cytoplasm] + Mn2+ [cytoplasm] | several | - | COBRAProtein853 or COBRAProtein851 or COBRAProtein852 | -
sodium transport out via proton antiport | H+ [cytoplasm] + Sodium [extracellular] ⇌ H+ [extracellular] + Sodium [cytoplasm] | several | - | COBRAProtein857 or COBRAProtein856 or COBRAProtein859 or COBRAProtein858 or COBRAProtein854 or COBRAProtein855 | -
arabinose ABC transporter permease | L-Arabinose [extracellular] + ATP [cytoplasm] + H2O [cytoplasm] → ADP [cytoplasm] + L-Arabinose [cytoplasm] + H+ [cytoplasm] + Phosphate [cytoplasm] | several | - | COBRAProtein862 | -
vitamin C permease | L-Ascorbate [extracellular] + H+ [extracellular] → L-Ascorbate [cytoplasm] + H+ [cytoplasm] | several | - | COBRAProtein425 | -
Cyanate permease | Cyanate [extracellular] → Cyanate [cytoplasm] + H+ [cytoplasm] | several | - | COBRAProtein865 | -
Cobalt transport via ABC system | CO2 [extracellular] + ATP [cytoplasm] + H2O [cytoplasm] → CO2 [cytoplasm] + ADP [cytoplasm] + H+ [cytoplasm] + Phosphate [cytoplasm] | several | - | (COBRAProtein867 and COBRAProtein866 and COBRAProtein870 and COBRAProtein869 and COBRAProtein868 and COBRAProtein874 and COBRAProtein873 and COBRAProtein872) or (COBRAProtein871 and COBRAProtein876) or COBRAProtein875 | -
Co cation transporter | CO2 [extracellular] → CO2 [cytoplasm] | several | - | COBRAProtein877 or COBRAProtein844 | -
D-fructose transport via PEP:Pyr PTS (f6p generating) | D-Fructose [extracellular] + Phosphoenolpyruvate [cytoplasm] → D-Fructose 6-phosphate [cytoplasm] + Pyruvate [cytoplasm] | several | 2.7.1.69 | COBRAProtein512 or COBRAProtein509 or COBRAProtein864 | -
Fructose permease | D-Fructose [extracellular] + H+ [extracellular] → D-Fructose [cytoplasm] + H+ [cytoplasm] | several | - | COBRAProtein100 | -
D-glucose permease | D-Glucose [extracellular] + H+ [extracellular] → D-Glucose [cytoplasm] + H+ [cytoplasm] | several | - | COBRAProtein880 | -
glycerol uptake facilitator related permease | Glycerol [extracellular] + H+ [extracellular] → Glycerol [cytoplasm] + H+ [cytoplasm] | several | - | COBRAProtein399 or COBRAProtein397 | -
ABC transporter of hydrogen carbonate | ATP [cytoplasm] + H2O [cytoplasm] + Bicarbonate [extracellular] → ADP [cytoplasm] + H+ [cytoplasm] + Bicarbonate [cytoplasm] + Phosphate [cytoplasm] | several | - | COBRAProtein160 | -
lactose sodium symporter | Lactose [extracellular] + Sodium [extracellular] → Lactose [cytoplasm] + Sodium [cytoplasm] | several | - | COBRAProtein475 | -
Maltose transporter | H+ [extracellular] + Maltose [extracellular] → H+ [cytoplasm] + Maltose [cytoplasm] | several | - | COBRAProtein883 or COBRAProtein885 or COBRAProtein884 | -
Na+/malate symporter | L-Malate [extracellular] + Sodium [extracellular] → L-Malate [cytoplasm] + Sodium [cytoplasm] | several | - | COBRAProtein492 | -
Molybdenum transport via ABC system | Molybdenum [extracellular] + ATP [cytoplasm] + H2O [cytoplasm] → Molybdenum [cytoplasm] + ADP [cytoplasm] + H+ [cytoplasm] + Phosphate [cytoplasm] | several | - | COBRAProtein887 and COBRAProtein871 and COBRAProtein876 | -
ammonia permease | H+ [extracellular] + Ammonium [extracellular] → H+ [cytoplasm] + Ammonium [cytoplasm] | several | - | COBRAProtein555 | -
Nickel transport via ABC system | Nickel [extracellular] + ATP [cytoplasm] + H2O [cytoplasm] → Nickel [cytoplasm] + ADP [cytoplasm] + H+ [cytoplasm] + Phosphate [cytoplasm] | several | - | COBRAProtein888 or (COBRAProtein887 and COBRAProtein871 and COBRAProtein876) | -
ribose ABC transporter permease | ATP [cytoplasm] + H2O [cytoplasm] + D-Ribose [extracellular] → ADP [cytoplasm] + H+ [cytoplasm] + Phosphate [cytoplasm] + D-Ribose [cytoplasm] | several | 3.6.3.17 | COBRAProtein862 | -
Na+/xyloside symporter related transporter | Sodium [extracellular] + xyloside [extracellular] → Sodium [cytoplasm] + xyloside [cytoplasm] | several | - | COBRAProtein892 | -
xylose ABC transporter permease | ATP [cytoplasm] + H2O [cytoplasm] + D-Xylose [extracellular] → ADP [cytoplasm] + H+ [cytoplasm] + Phosphate [cytoplasm] + D-Xylose [cytoplasm] | several | - | COBRAProtein893 | -
D-xylose proton-symporter | H+ [extracellular] + D-Xylose [extracellular] → H+ [cytoplasm] + D-Xylose [cytoplasm] | several | - | COBRAProtein100 or COBRAProtein894 | -
Zn cation transporter | Zinc [extracellular] → Zinc [cytoplasm] | several | - | COBRAProtein877 | -
Acetoin ABC transporter | (R)-Acetoin [extracellular] + ATP [cytoplasm] + H2O [cytoplasm] → (R)-Acetoin [cytoplasm] + ADP [cytoplasm] + H+ [cytoplasm] + Phosphate [cytoplasm] | several | - | COBRAProtein897 or COBRAProtein898 | -
Glycerol-3-phosphate transport via ABC system | ATP [cytoplasm] + Glycerol 3-phosphate [extracellular] + H2O [cytoplasm] → ADP [cytoplasm] + sn-Glycerol 3-phosphate [cytoplasm] + H+ [cytoplasm] + Phosphate [cytoplasm] | several | - | COBRAProtein899 or COBRAProtein900 | -
sulfite transport via diffusion | Sulfite [cytoplasm] → Sulfite [extracellular] | several | - | COBRAProtein901 | -
Propionate transport, diffusion | Propionate (n-C3:0) [cytoplasm] ⇌ Propionate (n-C3:0) [extracellular] | several | - | - | -
H2O2 diffusion, extracellular | Hydrogen peroxide [extracellular] ⇌ Hydrogen peroxide [cytoplasm] | several | - | - | -
Stachyose transport | H+ [extracellular] + Stachyose [extracellular] → H+ [cytoplasm] + Stachyose [cytoplasm] | several | - | COBRAProtein476 | -
Galactosylglycerol transport | Galactosylglycerol [extracellular] + H+ [extracellular] → Galactosylglycerol [cytoplasm] + H+ [cytoplasm] | several | - | COBRAProtein476 | -
Galactosylinositol transport | 1 alpha D Galactosyl myo inositol [extracellular] + H+ [extracellular] → 1 alpha D Galactosyl myo inositol [cytoplasm] + H+ [cytoplasm] | several | - | COBRAProtein476 | -
Epimelibiose transport | Epimelibiose [extracellular] + H+ [extracellular] → Epimelibiose [cytoplasm] + H+ [cytoplasm] | several | - | COBRAProtein476 | -
N-acetylmuramate transport via PEP:Pyr PTS | N-Acetylmuramate [extracellular] + Phosphoenolpyruvate [cytoplasm] → N-acetylmuramate 6-phosphate [cytoplasm] + Pyruvate [cytoplasm] | several | 2.7.1.69 | COBRAProtein906 and COBRAProtein150 and COBRAProtein360 | -
Starch transport via proton symport | H+ [extracellular] + Starch [extracellular] → H+ [cytoplasm] + Starch [cytoplasm] | several | - | COBRAProtein883 | - Closed in the default model.
Starch transport via ABC system | ATP [cytoplasm] + H2O [cytoplasm] + Starch [extracellular] → ADP [cytoplasm] + Phosphate [cytoplasm] + Starch [cytoplasm] | several | - | COBRAProtein501 and COBRAProtein502 and COBRAProtein503 and COBRAProtein504 | -
Kestose transport via PTS system | Kestose (2 fru, 1 glc inulin-type fructo-oligosaccharide) [extracellular] + Phosphoenolpyruvate [cytoplasm] → Kestose 6 phosphate [cytoplasm] + Pyruvate [cytoplasm] | several | 2.7.1.69 | (COBRAProtein753 and COBRAProtein22 and COBRAProtein23) or (COBRAProtein754 and COBRAProtein22 and COBRAProtein23) or (COBRAProtein360 and COBRAProtein361 and COBRAProtein22 and COBRAProtein23) | -
beta-fructofuranosidase(Kestose) | H2O + Kestose 6 phosphate → D-Fructose + Sucrose 6-phosphate | cytoplasm | 3.2.1.26 | COBRAProtein300 | -
methanethiol diffusion | Methanethiol [cytoplasm] ⇌ Methanethiol [extracellular] | several | - | - | -
Glycoaldehydye reversible transport | Glycolaldehyde [cytoplasm] ⇌ Glycolaldehyde [extracellular] | several | - | - | -
Mannitol transport, diffusion | D-Mannitol [cytoplasm] → D-Mannitol [extracellular] | several | - | - | -
mannitol transport via PEP:Pyr PTS | D-Mannitol [extracellular] + Phosphoenolpyruvate [cytoplasm] → D-Mannitol 1-phosphate [cytoplasm] + Pyruvate [cytoplasm] | several | 2.7.1.69 | (COBRAProtein535 and COBRAProtein536 and COBRAProtein22 and COBRAProtein23) or (COBRAProtein22 and COBRAProtein23) | -
D aspartate transport inout via proton symport | D-Aspartate [extracellular] + H+ [extracellular] ⇌ D-Aspartate [cytoplasm] + H+ [cytoplasm] | several | - | COBRAProtein87 | -
Raffinose transport in via symport | H+ [extracellular] + Raffinose [extracellular] → H+ [cytoplasm] + Raffinose [cytoplasm] | several | - | COBRAProtein476 | -
Mannotriose transport in via symport | H+ [extracellular] + Mannotriose (beta-1,4) [extracellular] → H+ [cytoplasm] + Mannotriose (beta-1,4) [cytoplasm] | several | - | COBRAProtein476 | -
Magnesium transport | Magnesium [cytoplasm] ⇌ Magnesium [extracellular] | several | - | COBRAProtein844 | -
Mg transport | Magnesium [extracellular] → Magnesium [cytoplasm] | several | - | COBRAProtein877 or COBRAProtein844 | -

Genes: COBRAProtein24, COBRAProtein25, COBRAProtein26, COBRAProtein27, COBRAProtein22, COBRAProtein23, COBRAProtein30, COBRAProtein31, COBRAProtein70, COBRAProtein71, COBRAProtein69, COBRAProtein68, COBRAProtein87, COBRAProtein100, COBRAProtein136, COBRAProtein150, COBRAProtein151, COBRAProtein152, COBRAProtein148, COBRAProtein149, COBRAProtein157, COBRAProtein158, COBRAProtein159, COBRAProtein160, COBRAProtein161, COBRAProtein162, COBRAProtein163, COBRAProtein216, COBRAProtein253, COBRAProtein269, COBRAProtein280, COBRAProtein298, COBRAProtein319, COBRAProtein332, COBRAProtein343, COBRAProtein344, COBRAProtein345, COBRAProtein340, COBRAProtein341, COBRAProtein342, COBRAProtein357, COBRAProtein360, COBRAProtein361, COBRAProtein366, COBRAProtein367, COBRAProtein373, COBRAProtein374, COBRAProtein375, COBRAProtein371, COBRAProtein372, COBRAProtein368, COBRAProtein369, COBRAProtein352, COBRAProtein370, COBRAProtein392, COBRAProtein397, COBRAProtein395, COBRAProtein398, COBRAProtein399, COBRAProtein396, COBRAProtein425, COBRAProtein452, COBRAProtein453, COBRAProtein454, COBRAProtein455, COBRAProtein456, COBRAProtein461, COBRAProtein457, COBRAProtein460, COBRAProtein462, COBRAProtein458, COBRAProtein459, COBRAProtein475, COBRAProtein476, COBRAProtein488, COBRAProtein492, COBRAProtein493, COBRAProtein494, COBRAProtein501, COBRAProtein502, COBRAProtein503, COBRAProtein504, COBRAProtein510, COBRAProtein511, COBRAProtein512, COBRAProtein513, COBRAProtein509, COBRAProtein525, COBRAProtein534, COBRAProtein533, COBRAProtein532, COBRAProtein531, COBRAProtein535, COBRAProtein536, COBRAProtein555, COBRAProtein558, COBRAProtein559, COBRAProtein560, COBRAProtein640, COBRAProtein641, COBRAProtein642, COBRAProtein643, COBRAProtein644, COBRAProtein645, COBRAProtein646, COBRAProtein692, COBRAProtein691, COBRAProtein690, COBRAProtein689, COBRAProtein708, COBRAProtein709, COBRAProtein713, COBRAProtein726, COBRAProtein727, COBRAProtein728, COBRAProtein723, COBRAProtein724, COBRAProtein725, COBRAProtein736, COBRAProtein744, COBRAProtein753, COBRAProtein754, COBRAProtein763, COBRAProtein778, COBRAProtein779, COBRAProtein806, COBRAProtein809, COBRAProtein811, COBRAProtein815, COBRAProtein814, COBRAProtein818, COBRAProtein819, COBRAProtein820, COBRAProtein817, COBRAProtein822, COBRAProtein821, COBRAProtein823, COBRAProtein834, COBRAProtein844, COBRAProtein850, COBRAProtein853, COBRAProtein851, COBRAProtein852, COBRAProtein857, COBRAProtein856, COBRAProtein859, COBRAProtein858, COBRAProtein854, COBRAProtein855, COBRAProtein862, COBRAProtein865, COBRAProtein867, COBRAProtein866, COBRAProtein870, COBRAProtein869, COBRAProtein868, COBRAProtein874, COBRAProtein873, COBRAProtein872, COBRAProtein871, COBRAProtein876, COBRAProtein875, COBRAProtein877, COBRAProtein864, COBRAProtein880, COBRAProtein883, COBRAProtein885, COBRAProtein884, COBRAProtein887, COBRAProtein888, COBRAProtein892, COBRAProtein893, COBRAProtein894, COBRAProtein897, COBRAProtein898, COBRAProtein899, COBRAProtein900, COBRAProtein901, COBRAProtein906, COBRAProtein300